Fructose and mannose metabolism in Pseudomonas aeruginosa
Subsystem of Pseudomonas_aeruginosa_F5677_SEED_model (liaochen1988/Source_code_for_Pseudomonas_Metabolomics_Paper), a genome-scale metabolic model of Pseudomonas aeruginosa. It holds 10 reactions and 12 genes.
The model file names no subsystems; reactions are grouped by the subsystem or pathway that their identifiers have in BiGG, VMH, KEGG or MetaCyc, so a group may be only a fragment of its pathway.

reaction | equation | compartment | EC | gene rule | PMID
ATP:D-fructose-1-phosphate 6-phosphotransferase | ATP + D-fructose-1-phosphate ⇌ ADP + H+ + D-fructose-1,6-bisphosphate | cytosol_0 | 2.7.1.56 | unknown gene and fig|287.6612.peg.1549 | -
ATP:6-deoxy-L-galactose 1-phosphotransferase | ATP + L-Fucose ⇌ ADP + H+ + L-Fucose 1-phosphate | cytosol_0 | 2.7.1.52 | fig|287.6612.peg.1549 | -
D-Fructose 1-phosphate D-glyceraldehyde-3-phosphate-lyase | D-fructose-1-phosphate ⇌ Glycerone-phosphate + D-Glyceraldehyde | cytosol_0 | 4.1.2.13 | fig|287.6612.peg.594 | -
L-Rhamnulose-1-phosphate lactaldehyde-lyase | L-Rhamnulose 1-phosphate ⇌ Glycerone-phosphate + L-Lactaldehyde | cytosol_0 | 4.1.2.19 | fig|287.6612.peg.1491 | -
ATP:D-glyceraldehyde 3-phosphotransferase | ATP + D-Glyceraldehyde ⇌ ADP + H+ + Glyceraldehyde3-phosphate | cytosol_0 | 2.7.1.28 | fig|287.6612.peg.4397 | -
D-Mannitol:NAD+ 2-oxidoreductase | NAD + D-Mannitol ⇌ NADH + H+ + D-Fructose | cytosol_0 | 1.1.1.11, 1.1.1.124, 1.1.1.138 | fig|287.6612.peg.2943 | -
D-Mannose 6-phosphate 1,6-phosphomutase | D-mannose-6-phosphate ⇌ D-Mannose1-phosphate | cytosol_0 | 5.4.2.8 | fig|287.6612.peg.2245 or fig|287.6612.peg.6066 | -
GTP:alpha-D-mannose-1-phosphate guanylyltransferase | GTP + D-Mannose1-phosphate ⇌ PPi + GDP-mannose | cytosol_0 | 2.7.7.13 | (fig|287.6612.peg.6200 or fig|287.6612.peg.1559) or (fig|287.6612.peg.6200 or fig|287.6612.peg.1559) | -
GDP mannose 4 6 hydro lyase GDP 4 dehydro 6 deoxy D mannose forming | GDP-mannose → H2O + GDP-4-dehydro-D-rhamnose | cytosol_0 | 4.2.1.47 | fig|287.6612.peg.6202 or fig|287.6612.peg.6201 | -
GDP-D-mannose:NAD+ 6-oxidoreductase | H2O + 2 NAD + GDP-mannose ⇌ 2 NADH + 3 H+ + GDP-D-mannuronate | cytosol_0 | 1.1.1.132 | fig|287.6612.peg.1571 or fig|287.6612.peg.1571 | -

Genes: fig|287.6612.peg.6202, fig|287.6612.peg.6201, fig|287.6612.peg.6200, fig|287.6612.peg.1559, fig|287.6612.peg.4397, fig|287.6612.peg.1549, fig|287.6612.peg.1571, fig|287.6612.peg.594, fig|287.6612.peg.2943, fig|287.6612.peg.1491, fig|287.6612.peg.2245, fig|287.6612.peg.6066